One subsystem of 213.62 (emmamglass/Bacterial_Pathogens_GENRE_Database), a genome-scale metabolic model of Helicobacter cinaedi: 42 reactions and 23 genes.
The model file names no subsystems; reactions are grouped by the subsystem or pathway that their identifiers have in BiGG, VMH, KEGG or MetaCyc, so a group may be only a fragment of its pathway.
Identifiers like hcb:HCBAA847_1231 are KEGG genes, often of other species, which seem to stand in for this genome's matching genes.

- R-3-hydroxypalmitoyl-acyl-carrierprotein- + NADP + 2 H+ <-> 3-oxohexadecanoyl-acp + NADPH in the cytosol. (3R)-3-Hydroxypalmitoyl-[acyl-carrier-protein]:NADP+ oxidoreductase (EC 1.1.1.100, 2.3.1.85, 2.3.1.86), encoded by hcb:HCBAA847_1231 or pmx:PERMA_1399 or hcp:HCN_0435 or hcb:HCBAA847_1221 or anm:GFC28_1267 or cux:CUP3940_0189 or hcp:HCN_1136 or pdh:B9T62_23120 or vaf:D1115_14235 or keb:GXN75_11685.
- Myristoyl-ACP + Malonyl-acyl-carrierprotein- <-> CO2 + 3-oxohexadecanoyl-acp + ACP in the cytosol. 3-oxoacyl-[acyl-carrier-protein] synthase (EC 2.3.1.179, 2.3.1.180, 2.3.1.41), encoded by hcb:HCBAA847_0456.
- H+ + Malonyl-CoA + ACP <-> Malonyl-acyl-carrierprotein- + CoA in the cytosol. FabD (EC 2.3.1.39, 2.3.1.85, 2.3.1.86), encoded by hcb:HCBAA847_2122.
- Butyryl-ACP + Malonyl-acyl-carrierprotein- <-> CO2 + 3-Oxohexanoyl-[acp] + ACP in the cytosol. 3-oxo-hexanoyl-[acyl-carrier protein] synthase (EC 2.3.1.179, 2.3.1.180, 2.3.1.41), encoded by hcb:HCBAA847_0456.
- D-3-Hydroxyhexanoyl-[acp] + NADP <-> 3-Oxohexanoyl-[acp] + NADPH in the cytosol. 3-Hydroxyhexanoyl-[Acyl-Carrier Protein] Reductase (EC 1.1.1.100, 2.3.1.85, 2.3.1.86), encoded by hcb:HCBAA847_1231 or pmx:PERMA_1399 or hcp:HCN_0435 or hcb:HCBAA847_1221 or anm:GFC28_1267 or cux:CUP3940_0189 or hcp:HCN_1136 or pdh:B9T62_23120 or vaf:D1115_14235 or keb:GXN75_11685.
- Octanoyl-ACP + Malonyl-acyl-carrierprotein- <-> CO2 + 3-oxodecanoyl-acp + ACP in the cytosol. 3-oxo-decanoyl-[acyl-carrier protein] synthase (EC 2.3.1.179, 2.3.1.180, 2.3.1.41), encoded by hcb:HCBAA847_0456.
- (R)-3-Hydroxydecanoyl-[acyl-carrier protein] + NADP <-> 3-oxodecanoyl-acp + NADPH + H+ in the cytosol. (3R)-3-Hydroxydecanoyl-[acyl-carrier-protein]:NADP+ oxidoreductase (EC 1.1.1.100, 2.3.1.85, 2.3.1.86), encoded by hcb:HCBAA847_1231 or pmx:PERMA_1399 or hcp:HCN_0435 or hcb:HCBAA847_1221 or anm:GFC28_1267 or cux:CUP3940_0189 or hcp:HCN_1136 or pdh:B9T62_23120 or vaf:D1115_14235 or keb:GXN75_11685.
- Dodecanoyl-ACP + Malonyl-acyl-carrierprotein- <-> CO2 + 3-oxotetradecanoyl-acp + ACP in the cytosol. Beta-Ketoacyl-Acp Synthetase (EC 2.3.1.179, 2.3.1.180, 2.3.1.41), encoded by hcb:HCBAA847_0456.
- HMA + NADP <-> 3-oxotetradecanoyl-acp + NADPH in the cytosol. 3-Oxo-Meristoyl-[Acyl-Carrier Protein] Reductase (EC 1.1.1.100, 2.3.1.85, 2.3.1.86), encoded by hcb:HCBAA847_1231 or pmx:PERMA_1399 or hcp:HCN_0435 or hcb:HCBAA847_1221 or anm:GFC28_1267 or cux:CUP3940_0189 or hcp:HCN_1136 or pdh:B9T62_23120 or vaf:D1115_14235 or keb:GXN75_11685.
- H+ + Hexanoyl-ACP + Malonyl-acyl-carrierprotein- <-> CO2 + 3-oxooctanoyl-acp + ACP in the cytosol. 3-oxo-octanoyl-[acyl-carrier protein] synthase (EC 2.3.1.179, 2.3.1.180, 2.3.1.41), encoded by hcb:HCBAA847_0456.
- (R)-3-Hydroxyoctanoyl-[acyl-carrier protein] + NADP <-> 3-oxooctanoyl-acp + NADPH + H+ in the cytosol. (3R)-3-Hydroxyoctanoyl-[acyl-carrier-protein]:NADP+ oxidoreductase (EC 1.1.1.100, 2.3.1.85, 2.3.1.86), encoded by hcb:HCBAA847_1231 or pmx:PERMA_1399 or hcp:HCN_0435 or hcb:HCBAA847_1221 or anm:GFC28_1267 or cux:CUP3940_0189 or hcp:HCN_1136 or pdh:B9T62_23120 or vaf:D1115_14235 or keb:GXN75_11685.
- Acetyl-ACP + Malonyl-acyl-carrierprotein- <-> CO2 + Acetoacetyl-ACP + ACP in the cytosol. Acetoacetyl-[Acyl-Carrier Protein] Synthase (EC 2.3.1.179, 2.3.1.180, 2.3.1.41), encoded by hcb:HCBAA847_0456.
- (R)-3-Hydroxybutanoyl-[acyl-carrier protein] + NADP <-> Acetoacetyl-ACP + NADPH in the cytosol. (3R)-3-Hydroxybutanoyl-[acyl-carrier protein]:NADP+ oxidoreductase (EC 1.1.1.100, 2.3.1.85, 2.3.1.86), encoded by hcb:HCBAA847_1231 or pmx:PERMA_1399 or hcp:HCN_0435 or hcb:HCBAA847_1221 or anm:GFC28_1267 or cux:CUP3940_0189 or hcp:HCN_1136 or pdh:B9T62_23120 or vaf:D1115_14235 or keb:GXN75_11685.
- Decanoyl-ACP + Malonyl-acyl-carrierprotein- <-> CO2 + 3-oxododecanoyl-acp + ACP in the cytosol. 3-oxo-dodecanoyl-[acyl-carrier protein] synthase (EC 2.3.1.179, 2.3.1.180, 2.3.1.41), encoded by hcb:HCBAA847_0456.
- D-3-Hydroxydodecanoyl-[acp] + NADP <-> 3-oxododecanoyl-acp + NADPH in the cytosol. 3-Oxo-Dodecanoyl-[Acyl-Carrier Protein] Reductase (EC 1.1.1.100, 2.3.1.85, 2.3.1.86), encoded by hcb:HCBAA847_1231 or pmx:PERMA_1399 or hcp:HCN_0435 or hcb:HCBAA847_1221 or anm:GFC28_1267 or cux:CUP3940_0189 or hcp:HCN_1136 or pdh:B9T62_23120 or vaf:D1115_14235 or keb:GXN75_11685.
- H+ + hexadecanoyl-acp + Malonyl-acyl-carrierprotein- <-> CO2 + ACP + 3-Oxostearoyl-[acp] in the cytosol. 3-Oxoacyl-[Acyl-Carrier-Protein] Synthase Homolog (EC 2.3.1.-, 2.3.1.179, 2.3.1.41), encoded by hcb:HCBAA847_0456.
- 3-Oxostearoyl-[acp] + NADPH + H+ <-> 3-Hydroxystearoyl-[acp] + NADP in the cytosol. 3-oxoacyl-[acyl-carrier-protein] reductase (EC 1.1.1.100), encoded by hcb:HCBAA847_1231 or pmx:PERMA_1399 or hcp:HCN_0435 or hcb:HCBAA847_1221 or anm:GFC28_1267 or cux:CUP3940_0189 or hcp:HCN_1136 or pdh:B9T62_23120 or vaf:D1115_14235 or keb:GXN75_11685.
- 3-Hydroxystearoyl-[acp] <-> H2O + (2E)-Octadecenoyl-[acp] in the cytosol. 3-Hydroxyacyl-Thioester Dehydratase (EC 4.2.1.-), encoded by gdi:GDI3006 or hcb:HCBAA847_2329 or ata:AWN88_02760.
- Stearoyl-[acyl-carrier protein] + NAD <-> (2E)-Octadecenoyl-[acp] + NADH + H+ in the cytosol. Trans-Octadec-2-Enoyl-[Acyl-Carrier-Protein] Reductase (EC 1.3.1.-, 1.3.1.9), encoded by hcp:HCN_1899.
- ATP + Acetyl-CoA + H2CO3 -> Malonyl-CoA + ADP + Phosphate + H+ in the cytosol. ACCOACr (EC 6.4.1.2), encoded by hcp:HCN_0432 or hcp:HCN_2000 or hcp:HCN_1537 or hcp:HCN_1536.
- Myristoyl-ACP + NAD <-> (2E)-Tetradecenoyl-[acp] + NADH + 2 H+ in the cytosol. C-acyltransferase(decarboxylating, oxoacyl- and enoyl-reducing) (EC 1.3.1.9, 2.3.1.86), encoded by hcp:HCN_1899.
- NADP + Myristoyl-ACP <-> NADPH + 2 H+ + (2E)-Tetradecenoyl-[acp] in the cytosol. C-acyltransferase(decarboxylating, oxoacyl- and enoyl-reducing and (EC 1.3.1.10, 2.3.1.85), encoded by hcp:HCN_1899.
- HMA <-> H2O + (2E)-Tetradecenoyl-[acp] in the cytosol. Fatty-Acid Synthase (EC 2.3.1.85, 2.3.1.86, 4.2.1.59), encoded by gdi:GDI3006 or hcb:HCBAA847_2329 or ata:AWN88_02760.
- (R)-3-Hydroxyoctanoyl-[acyl-carrier protein] <-> H2O + (2E)-Octenoyl-[acp] in the cytosol. Fatty-Acid Synthase (EC 2.3.1.85, 2.3.1.86, 4.2.1.58), encoded by gdi:GDI3006 or hcb:HCBAA847_2329 or ata:AWN88_02760.
- (2E)-Octenoyl-[acp] + NADPH + H+ <-> Octanoyl-ACP + NADP in the cytosol. Enoyl-[Acyl-Carrier-Protein] Reductase (Nadph) (N-C8:0) (EC 1.3.1.10, 1.3.1.39, 2.3.1.85), encoded by hcp:HCN_1899.
- NAD + Octanoyl-ACP <-> NADH + H+ + (2E)-Octenoyl-[acp] in the cytosol. Trans Oct-2-Enoyl-[Acp] Reductase (EC 1.3.1.9, 2.3.1.86), encoded by hcp:HCN_1899.
- D-3-Hydroxyhexanoyl-[acp] <-> H2O + (2E)-Hexenoyl-[acp] in the cytosol. Fatty-Acid Synthase (EC 2.3.1.85, 2.3.1.86, 4.2.1.58), encoded by gdi:GDI3006 or hcb:HCBAA847_2329 or ata:AWN88_02760.
- (2E)-Hexenoyl-[acp] + NADPH + H+ <-> Hexanoyl-ACP + NADP in the cytosol. Enoyl-[Acyl-Carrier-Protein] Reductase (Nadph) (N-C6:0) (EC 1.3.1.10, 1.3.1.39, 2.3.1.85), encoded by hcp:HCN_1899.
- NAD + Hexanoyl-ACP <-> NADH + H+ + (2E)-Hexenoyl-[acp] in the cytosol. Trans Hex-2-Enoyl-[Acp]-Reductase (EC 1.3.1.9, 2.3.1.86), encoded by hcp:HCN_1899.
- (R)-3-Hydroxydecanoyl-[acyl-carrier protein] <-> H2O + H+ + (2E)-Decenoyl-[acp] in the cytosol. Fatty-Acid Synthase (EC 2.3.1.85, 2.3.1.86, 4.2.1.58), encoded by gdi:GDI3006 or hcb:HCBAA847_2329 or ata:AWN88_02760.
- Decanoyl-ACP + NAD <-> (2E)-Decenoyl-[acp] + NADH + 2 H+ in the cytosol. 2enoyl-acp reductase (c10:0) (EC 1.3.1.9, 2.3.1.86), encoded by hcp:HCN_1899.
- NADPH + 2 H+ + (2E)-Decenoyl-[acp] <-> NADP + Decanoyl-ACP in the cytosol. Enoyl-[Acyl-Carrier-Protein] Reductase (Nadph) (N-C10:0) (EC 1.3.1.10, 2.3.1.85), encoded by hcp:HCN_1899.
- (R)-3-Hydroxybutanoyl-[acyl-carrier protein] <-> H2O + But-2-enoyl-[acyl-carrier protein] in the cytosol. Crotonoyl-[Acyl-Carrier-Protein] Hydratase (EC 4.2.1.58), encoded by gdi:GDI3006 or hcb:HCBAA847_2329 or ata:AWN88_02760.
- Butyryl-ACP + NAD <-> But-2-enoyl-[acyl-carrier protein] + NADH + 2 H+ in the cytosol. 2enoyl-acp reductase (c4:0) (EC 1.3.1.9, 2.3.1.86), encoded by hcp:HCN_1899.
- NADPH + 2 H+ + But-2-enoyl-[acyl-carrier protein] <-> NADP + Butyryl-ACP in the cytosol. Enoyl-[Acyl-Carrier-Protein] Reductase (Nadph) (N-C4:0) (EC 1.3.1.10), encoded by hcp:HCN_1899.
- D-3-Hydroxydodecanoyl-[acp] <-> H2O + (2E)-Dodecenoyl-[acp] in the cytosol. Fatty-Acid Synthase (EC 2.3.1.85, 2.3.1.86, 4.2.1.58), encoded by gdi:GDI3006 or hcb:HCBAA847_2329 or ata:AWN88_02760.
- Dodecanoyl-ACP + NAD <-> (2E)-Dodecenoyl-[acp] + NADH + 2 H+ in the cytosol. Trans Dodec-2-Enoyl-[Acp] Reductase (EC 1.3.1.9, 2.3.1.86), encoded by hcp:HCN_1899.
- NADPH + 2 H+ + (2E)-Dodecenoyl-[acp] <-> NADP + Dodecanoyl-ACP in the cytosol. Enoyl-[Acyl-Carrier-Protein] Reductase (Nadph) (N-C12:0) (EC 1.3.1.10, 1.3.1.39, 2.3.1.85), encoded by hcp:HCN_1899.
- 2 H+ + R-3-hydroxypalmitoyl-acyl-carrierprotein- <-> H2O + (2E)-Hexadecenoyl-[acp] in the cytosol. Fatty-Acid Synthase (EC 2.3.1.85, 2.3.1.86, 4.2.1.61), encoded by gdi:GDI3006 or hcb:HCBAA847_2329 or ata:AWN88_02760.
- (2E)-Hexadecenoyl-[acp] + NADPH + H+ <-> hexadecanoyl-acp + NADP in the cytosol. Hexadecanoyl-[Acyl-Carrier Protein:Malonyl-Coa (EC 1.3.1.10, 2.3.1.85), encoded by hcp:HCN_1899.
- NAD + hexadecanoyl-acp <-> NADH + H+ + (2E)-Hexadecenoyl-[acp] in the cytosol. 2enoyl-acp reductase (c16:0) (EC 1.3.1.9, 2.3.1.86), encoded by hcp:HCN_1899.
- Palmitate + ATP + CoA -> Palmitoyl-CoA + PPi + AMP + H+ in the cytosol. Acyl-Coenzyme A Ligase (EC 6.2.1.3), encoded by hcb:HCBAA847_0020 or pft:JBW_00743 or camy:CSUIS_1506.

Genes: hcb:HCBAA847_1231, pmx:PERMA_1399, hcp:HCN_0435, hcb:HCBAA847_1221, anm:GFC28_1267, cux:CUP3940_0189, hcp:HCN_1136, pdh:B9T62_23120, vaf:D1115_14235, keb:GXN75_11685, hcp:HCN_0432, hcp:HCN_2000, hcp:HCN_1537, hcp:HCN_1536, hcp:HCN_1899, gdi:GDI3006, hcb:HCBAA847_2329, ata:AWN88_02760, hcb:HCBAA847_0020, pft:JBW_00743, camy:CSUIS_1506, hcb:HCBAA847_2122, hcb:HCBAA847_0456

Subsystem: Fatty acid biosynthesis